Valine, leucine, and isoleucine metabolism in Achromobacter xylosoxidans
Subsystem of Achromobacter xylosoxidans GCA_016403305.1 (cristalzucsd/Achromobacter_xylosoxidans), a genome-scale metabolic model of Achromobacter xylosoxidans. It holds 16 reactions and 21 genes.
The model file names no subsystems; reactions are grouped by the subsystem or pathway that their identifiers have in BiGG, VMH, KEGG or MetaCyc, so a group may be only a fragment of its pathway.

- NAD+ + 3-Carboxy-2-hydroxy-4-methylpentanoate -> H+ + NADH + 3-Carboxy-4-methyl-2-oxopentanoate in the cytoplasm. 3-isopropylmalate dehydrogenase (EC 1.1.1.85), encoded by G_QQE57656__46__1 [QQE57656.1] or G_QQE57497__46__1 [QQE57497.1]. Rhea 10894, 10893; KEGG R04426; MetaNetX MNXR100878.
- H+ + 3-Carboxy-4-methyl-2-oxopentanoate -> 4-Methyl-2-oxopentanoate + CO2 in the cytoplasm. 2-Oxo-4-methyl-3-carboxypentanoate decarboxylation (EC 1.1.1.85), encoded by G_QQE57656__46__1 [QQE57656.1]. Rhea 25078, 25080; KEGG R01652; MetaNetX MNXR102180.
- 4-Methyl-2-oxopentanoate + L-Glutamate <-> 2-Oxoglutarate + L-Leucine in the cytoplasm. Leucine transaminase (EC 2.6.1.42, 2.6.1.6, 2.6.1.67), encoded by G_QQE56475__46__1 [QQE56475.1] or G_QQE56787__46__1 [QQE56787.1]. Rhea 18323, 18324; KEGG R01090; MetaNetX MNXR96229.
- 2-Oxoglutarate + L-Isoleucine <-> L-Glutamate + (S)-3-Methyl-2-oxopentanoate in the cytoplasm. Isoleucine transaminase (EC 2.6.1.42), encoded by G_QQE56475__46__1 [QQE56475.1] or G_QQE56787__46__1 [QQE56787.1]. Rhea 24803, 24802; KEGG R02199; MetaNetX MNXR96228.
- 2-Oxoglutarate + L-Valine <-> L-Glutamate + 3-Methyl-2-oxobutanoate in the cytoplasm. Valine transaminase (EC 2.6.1.42, 2.6.1.6), encoded by G_QQE55320__46__1 [QQE55320.1] or G_QQE56475__46__1 [QQE56475.1] or G_QQE56475__46__1 [QQE56475.1]. Rhea 24813, 24816; KEGG R01214; MetaNetX MNXR96230.
- Acetyl-CoA + 3-Methyl-2-oxobutanoate + H2O -> H+ + 3-Carboxy-3-hydroxy-4-methylpentanoate + CoA in the cytoplasm. 2-isopropylmalate synthase (EC 2.3.3.13), encoded by G_QQE55586__46__1 [QQE55586.1] or G_QQE55007__46__1 [QQE55007.1]. Rhea 21527, 21525; KEGG R01213; MetaNetX MNXR100879.
- 2-Isopropylmaleate + H2O <-> 3-Carboxy-3-hydroxy-4-methylpentanoate in the cytoplasm. 2-isopropylmalate hydratase (EC 4.2.1.33), encoded by (G_QQE55238__46__1 [QQE55238.1] or G_QQE57654__46__1 [QQE57654.1]) and (G_QQE57655__46__1 [QQE57655.1] or G_QQE55237__46__1 [QQE55237.1]). Rhea 16293, 16295; KEGG R03968; MetaNetX MNXR100826.
- 3-Methyl-2-oxobutanoate + L-Alanine <-> L-Valine + Pyruvate in the cytoplasm. Valine-pyruvate aminotransferase (EC 2.6.1.66), encoded by G_QQE60226__46__1 [QQE60226.1]. Rhea 22915, 22914; KEGG R01215; MetaNetX MNXR105217.
- H+ + 2-Oxobutanoate + Pyruvate -> (S)-2-Aceto-2-hydroxybutanoate + CO2 in the cytoplasm. 2-aceto-2-hydroxybutanoate synthase (EC 2.2.1.6), encoded by (G_QQE56666__46__1 [QQE56666.1] or G_QQE56666__46__1 [QQE56666.1]) and G_QQE56667__46__1 [QQE56667.1]. Rhea 27657, 27655; KEGG R08648; MetaNetX MNXR95260.
- H+ + (S)-2-Aceto-2-hydroxybutanoate + NADPH <-> NADP+ + (R)-2,3-Dihydroxy-3-methylpentanoate in the cytoplasm. Ketol-acid reductoisomerase (2-Acetolactate) (EC 1.1.1.86), encoded by G_QQE56668__46__1 [QQE56668.1]. Rhea 13496, 13494; MetaNetX MNXR100902.
- (R)-2,3-Dihydroxy-3-methylpentanoate -> H2O + (S)-3-Methyl-2-oxopentanoate in the cytoplasm. Dihydroxy-acid dehydratase (2,3-dihydroxy-3-methylpentanoate) (EC 4.2.1.9), encoded by G_QQE56236__46__1 [QQE56236.1] or G_QQE58608__46__1 [QQE58608.1] or G_QQE55006__46__1 [QQE55006.1]. Rhea 27694, 27696; KEGG R05070; MetaNetX MNXR97359.
- H+ + 2 Pyruvate -> (S)-2-Acetolactate + CO2 in the cytoplasm. Acetolactate synthase (EC 2.2.1.6), encoded by (G_QQE56666__46__1 [QQE56666.1] or G_QQE56666__46__1 [QQE56666.1]) and G_QQE56667__46__1 [QQE56667.1]. Rhea 25252, 25251; KEGG R00226; MetaNetX MNXR95271.
- (R)-2,3-Dihydroxy-3-methylbutanoate + NADP+ <-> H+ + (S)-2-Acetolactate + NADPH in the cytoplasm. Ketol-acid reductoisomerase (2,3-dihydroxy-3-methylbutanoate) (EC 1.1.1.86, 1.1.1.383), encoded by G_QQE56668__46__1 [QQE56668.1]. Rhea 22070, 22068; KEGG R04439; MetaNetX MNXR97523.
- (R)-2,3-Dihydroxy-3-methylbutanoate -> 3-Methyl-2-oxobutanoate + H2O in the cytoplasm. Dihydroxy-acid dehydratase (2,3-dihydroxy-3-methylbutanoate) (EC 4.2.1.9), encoded by G_QQE56236__46__1 [QQE56236.1] or G_QQE58608__46__1 [QQE58608.1] or G_QQE55006__46__1 [QQE55006.1]. Rhea 24810, 24811; KEGG R04441; MetaNetX MNXR97358.
- 3-Carboxy-2-hydroxy-4-methylpentanoate <-> 2-Isopropylmaleate + H2O in the cytoplasm. 3-isopropylmalate dehydratase (EC 4.2.1.33), encoded by (G_QQE57654__46__1 [QQE57654.1] or G_QQE55238__46__1 [QQE55238.1]) and (G_QQE57655__46__1 [QQE57655.1] or G_QQE55237__46__1 [QQE55237.1]). Rhea 10679, 10677; KEGG R04001; MetaNetX MNXR100827.
- L-Threonine -> Ammonium + 2-Oxobutanoate in the cytoplasm. L-threonine deaminase (EC 4.3.1.19), encoded by G_QQE56674__46__1 [QQE56674.1] or G_QQE58540__46__1 [QQE58540.1] or G_QQE55132__46__1 [QQE55132.1]. Rhea 22108, 22111; KEGG R00996; MetaNetX MNXR104714.

Genes: G_QQE56475__46__1, G_QQE56787__46__1, G_QQE55320__46__1, G_QQE55238__46__1, G_QQE57654__46__1, G_QQE57655__46__1, G_QQE55237__46__1, G_QQE56666__46__1, G_QQE56667__46__1, G_QQE56236__46__1, G_QQE58608__46__1, G_QQE55006__46__1, G_QQE57656__46__1, G_QQE57497__46__1, G_QQE55586__46__1, G_QQE55007__46__1, G_QQE56674__46__1, G_QQE58540__46__1, G_QQE55132__46__1, G_QQE60226__46__1, G_QQE56668__46__1